2-Oxocarboxylic acid metabolism - Streptococcus pasteurianus
KEGG pathway stb01210
Organism: Streptococcus pasteurianus (Prokaryotes > Bacteria > Bacilli > Streptococcus)
Derived from the reference map by orthology, which does not show that the pathway is active here.
Class: Pathway map

[Valine/isoleucine biosynthesis, pyruvate => valine / 2-oxobutanoate => isoleucine (module M00019, complete in this genome)]
Step 1: Pyruvate => (S)-2-Acetolactate. (S)-2-Acetolactate + CO2 <=> 2 Pyruvate (R00226, EC 2.2.1.6). Catalysed by acetolactate synthase I/II/III large subunit: ilvB (SGPB_0257), alsS (SGPB_0708); acetolactate synthase I/III small subunit: ilvH (SGPB_0258).
Step 2: (S)-2-Acetolactate <=> 3-Hydroxy-3-methyl-2-oxobutanoic acid (R05071, EC 1.1.1.86). Catalysed by ketol-acid reductoisomerase: ilvC (SGPB_0259).
Step 3: 3-Hydroxy-3-methyl-2-oxobutanoic acid => (R)-2,3-Dihydroxy-3-methylbutanoate. (R)-2,3-Dihydroxy-3-methylbutanoate + NADP+ <=> 3-Hydroxy-3-methyl-2-oxobutanoic acid + NADPH + H+ (R04440, EC 1.1.1.86). Catalysed by ketol-acid reductoisomerase: ilvC.
* Alternative to steps 2-3: (S)-2-Acetolactate => (R)-2,3-Dihydroxy-3-methylbutanoate. (R)-2,3-Dihydroxy-3-methylbutanoate + NADP+ <=> (S)-2-Acetolactate + NADPH + H+ (R04439, EC 1.1.1.86). Catalysed by ketol-acid reductoisomerase: ilvC.
Step 4: (R)-2,3-Dihydroxy-3-methylbutanoate => 3-Methyl-2-oxobutanoic acid. (R)-2,3-Dihydroxy-3-methylbutanoate <=> 3-Methyl-2-oxobutanoic acid + H2O (R04441, EC 4.2.1.9). Catalysed by dihydroxy-acid dehydratase: ilvD (SGPB_0256).
Step 5: 3-Methyl-2-oxobutanoic acid <=> L-Valine. L-Valine + 2-Oxoglutarate <=> 3-Methyl-2-oxobutanoic acid + L-Glutamate (R01214, EC 2.6.1.42). Catalysed by branched-chain amino acid aminotransferase: ilvE (SGPB_0844).
Step 6: New starting compound: 2-Oxobutanoate => (S)-2-Aceto-2-hydroxybutanoate. Pyruvate + 2-Oxobutanoate <=> (S)-2-Aceto-2-hydroxybutanoate + CO2 (R08648, EC 2.2.1.6). Catalysed by acetolactate synthase I/II/III large subunit: ilvB, alsS; acetolactate synthase I/III small subunit: ilvH.
Step 7: (S)-2-Aceto-2-hydroxybutanoate <=> (R)-3-Hydroxy-3-methyl-2-oxopentanoate (R05069, EC 1.1.1.86). Catalysed by ketol-acid reductoisomerase: ilvC.
Step 8: (R)-3-Hydroxy-3-methyl-2-oxopentanoate => (R)-2,3-Dihydroxy-3-methylpentanoate. (R)-2,3-Dihydroxy-3-methylpentanoate + NADP+ <=> (R)-3-Hydroxy-3-methyl-2-oxopentanoate + NADPH + H+ (R05068, EC 1.1.1.86). Catalysed by ketol-acid reductoisomerase: ilvC.
Step 9: (R)-2,3-Dihydroxy-3-methylpentanoate => (S)-3-Methyl-2-oxopentanoic acid. (R)-2,3-Dihydroxy-3-methylpentanoate <=> (S)-3-Methyl-2-oxopentanoic acid + H2O (R05070, EC 4.2.1.9). Catalysed by dihydroxy-acid dehydratase: ilvD.
Step 10: (S)-3-Methyl-2-oxopentanoic acid <=> L-Isoleucine. L-Isoleucine + 2-Oxoglutarate <=> (S)-3-Methyl-2-oxopentanoic acid + L-Glutamate (R02199, EC 2.6.1.42). Catalysed by branched-chain amino acid aminotransferase: ilvE.

[Citrate cycle, first carbon oxidation, oxaloacetate => 2-oxoglutarate (module M00010, complete in this genome)]
Step 1: Oxaloacetate + Acetyl-CoA => Citrate. Citrate + CoA <=> Acetyl-CoA + H2O + Oxaloacetate (R00351, EC 2.3.3.5). Catalysed by 2-methylcitrate synthase: citZ (SGPB_0583).
Step 2: Citrate => Isocitrate. Citrate <=> cis-Aconitate + H2O (R01325, EC 4.2.1.3). Catalysed by aconitate hydratase A / 2-methylisocitrate dehydratase: citB (SGPB_0582). Then: Isocitrate <=> cis-Aconitate + H2O (R01900, EC 4.2.1.3). Catalysed by aconitate hydratase A / 2-methylisocitrate dehydratase: citB. Alternatively: Citrate <=> Isocitrate (R01324, EC 4.2.1.3). Catalysed by aconitate hydratase A / 2-methylisocitrate dehydratase: citB.
Step 3: Isocitrate => 2-Oxoglutarate. Isocitrate + NADP+ <=> Oxalosuccinate + NADPH + H+ (R01899, EC 1.1.1.42). Catalysed by isocitrate dehydrogenase: icd (SGPB_0584). Then: Oxalosuccinate <=> 2-Oxoglutarate + CO2 (R00268, EC 1.1.1.42). Catalysed by isocitrate dehydrogenase: icd. Alternatively: Isocitrate + NADP+ <=> 2-Oxoglutarate + CO2 + NADPH + H+ (R00267, EC 1.1.1.42). Catalysed by isocitrate dehydrogenase: icd.

[Ornithine biosynthesis, glutamate => ornithine (module M00028, complete in this genome)]
Step 1: L-Glutamate => N-Acetyl-L-glutamate. Acetyl-CoA + L-Glutamate <=> CoA + N-Acetyl-L-glutamate (R00259, EC 2.3.1.1). Catalysed by glutamate N-acetyltransferase / amino-acid N-acetyltransferase: argJ (SGPB_0561).
Step 2: N-Acetyl-L-glutamate => N-Acetyl-L-glutamate 5-phosphate. ATP + N-Acetyl-L-glutamate <=> ADP + N-Acetyl-L-glutamate 5-phosphate (R02649, EC 2.7.2.8). Catalysed by acetylglutamate kinase: argB (SGPB_0562).
Step 3: N-Acetyl-L-glutamate 5-phosphate => N-Acetyl-L-glutamate 5-semialdehyde. N-Acetyl-L-glutamate 5-semialdehyde + Orthophosphate + NADP+ <=> N-Acetyl-L-glutamate 5-phosphate + NADPH + H+ (R03443, EC 1.2.1.38). Catalysed by N-acetyl-gamma-glutamyl-phosphate reductase: argC (SGPB_0560).
Step 4: N-Acetyl-L-glutamate 5-semialdehyde => N-Acetylornithine. N-Acetylornithine + 2-Oxoglutarate <=> N-Acetyl-L-glutamate 5-semialdehyde + L-Glutamate (R02283, EC 2.6.1.11). Catalysed by acetylornithine/N-succinyldiaminopimelate aminotransferase: argD (SGPB_0563).
Step 5: N-Acetylornithine => L-Ornithine. N-Acetylornithine + L-Glutamate <=> L-Ornithine + N-Acetyl-L-glutamate (R02282, EC 2.3.1.35). Catalysed by glutamate N-acetyltransferase / amino-acid N-acetyltransferase: argJ.

[Leucine biosynthesis, 2-oxoisovalerate => 2-oxoisocaproate (module M00432, complete in this genome)]
Step 1: 3-Methyl-2-oxobutanoic acid + Acetyl-CoA => alpha-Isopropylmalate. alpha-Isopropylmalate + CoA <=> Acetyl-CoA + 3-Methyl-2-oxobutanoic acid + H2O (R01213, EC 2.3.3.13). Catalysed by 2-isopropylmalate synthase: leuA (SGPB_0629).
Step 2: alpha-Isopropylmalate => (2R,3S)-3-Isopropylmalate. alpha-Isopropylmalate <=> 2-Isopropylmaleate + H2O (R03968, EC 4.2.1.33). Catalysed by 3-isopropylmalate/(R)-2-methylmalate dehydratase large subunit: leuC (SGPB_0632); 3-isopropylmalate/(R)-2-methylmalate dehydratase small subunit: leuD (SGPB_0633). Then: (2R,3S)-3-Isopropylmalate <=> 2-Isopropylmaleate + H2O (R04001, EC 4.2.1.33). Catalysed by 3-isopropylmalate/(R)-2-methylmalate dehydratase large subunit: leuC; 3-isopropylmalate/(R)-2-methylmalate dehydratase small subunit: leuD.
Step 3: (2R,3S)-3-Isopropylmalate => 4-Methyl-2-oxopentanoate. (2R,3S)-3-Isopropylmalate + NAD+ <=> (2S)-2-Isopropyl-3-oxosuccinate + NADH + H+ (R04426, EC 1.1.1.85). Catalysed by 3-isopropylmalate dehydrogenase: leuB (SGPB_0630). Then: 4-Methyl-2-oxopentanoate + CO2 <=> (2S)-2-Isopropyl-3-oxosuccinate (R01652). Non-enzymatic.

[Isoleucine biosynthesis, pyruvate => 2-oxobutanoate (module M00535, partly present)]
Step 1: Pyruvate => (R)-2-Methylmalate. Reaction R07399. No gene is listed for this step.
Step 2: (R)-2-Methylmalate => 2-Methylmaleate. (R)-2-Methylmalate <=> 2-Methylmaleate + H2O (R03896, EC 4.2.1.35). Catalysed by 3-isopropylmalate/(R)-2-methylmalate dehydratase large subunit: leuC; 3-isopropylmalate/(R)-2-methylmalate dehydratase small subunit: leuD.
Step 3: 2-Methylmaleate => D-erythro-3-Methylmalate. 2-Methylmaleate + H2O <=> D-erythro-3-Methylmalate (R03898, EC 4.2.1.35). Catalysed by 3-isopropylmalate/(R)-2-methylmalate dehydratase large subunit: leuC; 3-isopropylmalate/(R)-2-methylmalate dehydratase small subunit: leuD.
Step 4: D-erythro-3-Methylmalate => 2-Oxobutanoate. 2-Oxobutanoate + CO2 + NADH + H+ <=> D-erythro-3-Methylmalate + NAD+ (R00994, EC 1.1.1.85). Catalysed by 3-isopropylmalate dehydrogenase: leuB.

[Further reactions]
* L-Aspartate => 4-Phospho-L-aspartate. ATP + L-Aspartate <=> ADP + 4-Phospho-L-aspartate (R00480, EC 2.7.2.4). Catalysed by aspartate kinase: lysC (SGPB_0284).
* 4-Phospho-L-aspartate => L-Aspartate 4-semialdehyde. L-Aspartate 4-semialdehyde + Orthophosphate + NADP+ <=> 4-Phospho-L-aspartate + NADPH + H+ (R02291, EC 1.2.1.11). Catalysed by aspartate-semialdehyde dehydrogenase: asd (SGPB_0970).
* 2-Oxoglutarate <=> L-Glutamate. L-Alanine + 2-Oxoglutarate <=> Pyruvate + L-Glutamate (R00258, EC 2.6.1.2). Catalysed by alanine-synthesizing transaminase: SGPB_1707.
* 2-Oxoglutarate => Succinyl-CoA. 2-Oxoglutarate + CoA + NAD+ <=> Succinyl-CoA + CO2 + NADH + H+ (R08549, EC 1.2.1.105). Catalysed by dihydrolipoyl dehydrogenase: pdhD (SGPB_0744).
* 2-Oxoadipate => Glutaryl-CoA. 2-Oxoadipate + CoA + NAD+ <=> Glutaryl-CoA + CO2 + NADH + H+ (R01933, EC 1.2.1.-). Catalysed by dihydrolipoyl dehydrogenase: pdhD.
* Pyruvate => Acetyl-CoA. Pyruvate + CoA + NAD+ <=> Acetyl-CoA + CO2 + NADH + H+ (R00209, EC 1.2.1.104). Catalysed by pyruvate dehydrogenase E1 component subunit alpha: pdhA (SGPB_0741); pyruvate dehydrogenase E1 component subunit beta: pdhB (SGPB_0742); dihydrolipoyl dehydrogenase: pdhD; pyruvate dehydrogenase E2 component (dihydrolipoyllysine-residue acetyltransferase): pdhC (SGPB_0743).
* (S)-2-Acetolactate => (R)-Acetoin. (S)-2-Acetolactate <=> (R)-Acetoin + CO2 (R02948, EC 4.1.1.5). Catalysed by acetolactate decarboxylase: alsD (SGPB_0709).
* 3-Methyl-2-oxobutanoic acid => 2-Methylpropanoyl-CoA. 3-Methyl-2-oxobutanoic acid + CoA + NAD+ <=> 2-Methylpropanoyl-CoA + CO2 + NADH + H+ (R01210, EC 1.2.1.25). Catalysed by dihydrolipoyl dehydrogenase: pdhD.
* 2-Oxobutanoate <=> (S)-2-Aminobutanoate. (S)-2-Aminobutanoate + 2-Oxoglutarate <=> 2-Oxobutanoate + L-Glutamate (R10991, EC 2.6.1.42). Catalysed by branched-chain amino acid aminotransferase: ilvE.
* (S)-3-Methyl-2-oxopentanoic acid => (S)-2-Methylbutanoyl-CoA. (S)-3-Methyl-2-oxopentanoic acid + CoA + NAD+ <=> (S)-2-Methylbutanoyl-CoA + CO2 + NADH + H+ (R03171, EC 1.2.1.25). Catalysed by dihydrolipoyl dehydrogenase: pdhD.
* alpha-Isopropylmalate => (2R,3S)-3-Isopropylmalate. (2R,3S)-3-Isopropylmalate <=> alpha-Isopropylmalate (R10170, EC 4.2.1.33). Catalysed by 3-isopropylmalate/(R)-2-methylmalate dehydratase large subunit: leuC; 3-isopropylmalate/(R)-2-methylmalate dehydratase small subunit: leuD.
* (2R,3S)-3-Isopropylmalate => 4-Methyl-2-oxopentanoate. (2R,3S)-3-Isopropylmalate + NAD+ <=> 4-Methyl-2-oxopentanoate + CO2 + NADH + H+ (R10052, EC 1.1.1.85). Catalysed by 3-isopropylmalate dehydrogenase: leuB.
* 4-Methyl-2-oxopentanoate <=> L-Leucine. L-Leucine + 2-Oxoglutarate <=> 4-Methyl-2-oxopentanoate + L-Glutamate (R01090, EC 2.6.1.42). Catalysed by branched-chain amino acid aminotransferase: ilvE.
* 4-Methyl-2-oxopentanoate => 3-Methylbutanoyl-CoA. 4-Methyl-2-oxopentanoate + CoA + NAD+ <=> 3-Methylbutanoyl-CoA + CO2 + NADH + H+ (R01651, EC 1.2.1.25). Catalysed by dihydrolipoyl dehydrogenase: pdhD.
* 2-(2'-Methylthio)ethylmalic acid <=> 3-(2'-Methylthio)ethylmalic acid (R08620, EC 4.2.1.170). Catalysed by 3-isopropylmalate/(R)-2-methylmalate dehydratase large subunit: leuC.
* Links 2-Oxo-5-methylthiopentanoic acid and Homomethionine. 2-Oxo-5-methylthiopentanoic acid + L-Amino acid <=> Homomethionine + 2-Oxo acid (R08622, EC 2.6.1.-). Catalysed by branched-chain amino acid aminotransferase: ilvE.
* 2-(3'-Methylthio)propylmalic acid <=> 3-(3'-Methylthio)propylmalic acid (R08624, EC 4.2.1.170). Catalysed by 3-isopropylmalate/(R)-2-methylmalate dehydratase large subunit: leuC.
* Links 2-Oxo-6-methylthiohexanoic acid and Dihomomethionine. 2-Oxo-6-methylthiohexanoic acid + L-Amino acid <=> Dihomomethionine + 2-Oxo acid (R08626, EC 2.6.1.-). Catalysed by branched-chain amino acid aminotransferase: ilvE.
* 2-(4'-Methylthio)butylmalic acid <=> 3-(4'-Methylthio)butylmalic acid (R08628, EC 4.2.1.170). Catalysed by 3-isopropylmalate/(R)-2-methylmalate dehydratase large subunit: leuC.
* 2-(5'-Methylthio)pentylmalic acid <=> 3-(5'-Methylthio)pentylmalic acid (R08634, EC 4.2.1.170). Catalysed by 3-isopropylmalate/(R)-2-methylmalate dehydratase large subunit: leuC.
* 2-(6'-Methylthio)hexylmalic acid <=> 3-(6'-Methylthio)hexylmalic acid (R08641, EC 4.2.1.170). Catalysed by 3-isopropylmalate/(R)-2-methylmalate dehydratase large subunit: leuC.
* 2-(7'-Methylthio)heptylmalic acid <=> 3-(7'-Methylthio)heptylmalic acid (R08645, EC 4.2.1.170). Catalysed by 3-isopropylmalate/(R)-2-methylmalate dehydratase large subunit: leuC.

[Modules complete in this genome]
* Valine/isoleucine biosynthesis, pyruvate => valine / 2-oxobutanoate => isoleucine (M00019)
* Ornithine biosynthesis, glutamate => ornithine (M00028)
* Citrate cycle, first carbon oxidation, oxaloacetate => 2-oxoglutarate (M00010)
* Leucine biosynthesis, 2-oxoisovalerate => 2-oxoisocaproate (M00432)
* Pyruvate oxidation, pyruvate => acetyl-CoA (M00307)
